Path2Models BMID000000142087: Tetracycline biosynthesis
Organism: Bacillus thuringiensis serovar kurstaki str. HD73
1 reaction and 6 genes.
The model assigns no subsystems; reactions are grouped by the KEGG pathway of their KEGG reaction, so a group may be only a fragment of its pathway. Arrows are two-way because the pipeline did not curate directions.

reaction | equation | compartment | EC | gene rule | PMID
Acetyl-CoA:carbon-dioxide ligase (ADP-forming) | H(+) + malonyl-CoA(5-) + ADP + phosphate <-> acetyl-CoA(4-) + ATP + bicarbonate | intracellular | 6.4.1.2 | HD73_3474 or HD73_3475 or HD73_4486 or HD73_4487 or HD73_4895 or HD73_4896 | -